Pathway: Biosynthesis of nucleotide sugars - Oceanobacillus kimchii
KEGG pathway okm01250
Organism: Oceanobacillus kimchii (Prokaryotes > Bacteria > Bacilli > Oceanobacillus)
Projected from a reference pathway through KEGG orthologs, so not all of it need apply to this organism.
Only part of this genome's gene assignments is listed here.
Class: Pathway map

## UDP-GlcNAc biosynthesis, prokaryotes, Fru-6P => UDP-GlcNAc (module M00909, complete in this genome)
1. D-Fructose 6-phosphate => D-Glucosamine 6-phosphate. Reaction R00768.
2. D-Glucosamine 6-phosphate => alpha-D-Glucosamine 1-phosphate. Reaction R02060.
3. alpha-D-Glucosamine 1-phosphate => N-Acetyl-alpha-D-glucosamine 1-phosphate. Acetyl-CoA + alpha-D-Glucosamine 1-phosphate <=> CoA + N-Acetyl-alpha-D-glucosamine 1-phosphate (R05332, EC 2.3.1.157). Catalysed by bifunctional UDP-N-acetylglucosamine pyrophosphorylase / glucosamine-1-phosphate N-acetyltransferase: glmU (ACN6MR_18555).
4. N-Acetyl-alpha-D-glucosamine 1-phosphate => UDP-N-acetyl-alpha-D-glucosamine. UTP + N-Acetyl-alpha-D-glucosamine 1-phosphate <=> Diphosphate + UDP-N-acetyl-alpha-D-glucosamine (R00416, EC 2.7.7.23). Catalysed by bifunctional UDP-N-acetylglucosamine pyrophosphorylase / glucosamine-1-phosphate N-acetyltransferase: glmU.

## Further reactions
- dTDP-glucose => dTDP-4-oxo-6-deoxy-D-glucose. dTDP-glucose <=> dTDP-4-oxo-6-deoxy-D-glucose + H2O (R06513, EC 4.2.1.46). Catalysed by dTDP-glucose 4,6-dehydratase: rfbB (ACN6MR_12480).
- D-Glucose 1-phosphate => UDP-glucose. UTP + D-Glucose 1-phosphate <=> Diphosphate + UDP-glucose (R00289, EC 2.7.7.9). Catalysed by UTP--glucose-1-phosphate uridylyltransferase: galU (ACN6MR_14965), galU (ACN6MR_15140).
- UDP-glucose <=> UDP-alpha-D-galactose (R00291, EC 5.1.3.2). Catalysed by UDP-glucose 4-epimerase: galE (ACN6MR_01460).
- D-Fructose => D-Fructose 6-phosphate. ATP + D-Fructose <=> ADP + D-Fructose 6-phosphate (R00760, EC 2.7.1.4). Catalysed by fructokinase: ACN6MR_14075.

## Modules complete in this genome
- UDP-Glc biosynthesis, Glc => UDP-Glc (M00549)
- UDP-GlcNAc biosynthesis, prokaryotes, Fru-6P => UDP-GlcNAc (M00909)
- UDP-MurNAc biosynthesis, Fru-6P => UDP-MurNAc (M00995)
